A KEGG organism pathway
Organism: Mycobacteroides abscessus subsp. bolletii 50594 (Prokaryotes > Bacteria > Actinomycetota > Mycobacteroides)
The steps and any description are KEGG's general ones. This genome's genes are matched to them by orthology.

## Reaction sequence 1
1. Pyruvate + Thiamin diphosphate => 2-(alpha-Hydroxyethyl)thiamine diphosphate. Pyruvate + Thiamin diphosphate <=> 2-(alpha-Hydroxyethyl)thiamine diphosphate + CO2 (R00014, EC 1.2.4.1). Catalysed by pyruvate dehydrogenase E1 component: aceE (MASS_1871).
2. 2-(alpha-Hydroxyethyl)thiamine diphosphate + Enzyme N6-(lipoyl)lysine <=> [Dihydrolipoyllysine-residue acetyltransferase] S-acetyldihydrolipoyllysine + Thiamin diphosphate (R03270, EC 1.2.4.1). Catalysed by pyruvate dehydrogenase E1 component: aceE.
3. [Dihydrolipoyllysine-residue acetyltransferase] S-acetyldihydrolipoyllysine => Acetyl-CoA + Enzyme N6-(dihydrolipoyl)lysine. Acetyl-CoA + Enzyme N6-(dihydrolipoyl)lysine <=> CoA + [Dihydrolipoyllysine-residue acetyltransferase] S-acetyldihydrolipoyllysine (R02569, EC 2.3.1.12). Catalysed by pyruvate dehydrogenase E2 component (dihydrolipoyllysine-residue acetyltransferase): MASS_1933.
- Alternative to steps 1-3: Pyruvate => Acetyl-CoA. Pyruvate + CoA + NAD+ <=> Acetyl-CoA + CO2 + NADH + H+ (R00209, EC 1.2.1.104). Catalysed by pyruvate dehydrogenase E1 component: aceE; dihydrolipoyl dehydrogenase: MASS_4126; pyruvate dehydrogenase E2 component (dihydrolipoyllysine-residue acetyltransferase): MASS_1933.
4. Enzyme N6-(dihydrolipoyl)lysine <=> Enzyme N6-(lipoyl)lysine. Enzyme N6-(dihydrolipoyl)lysine + NAD+ <=> Enzyme N6-(lipoyl)lysine + NADH + H+ (R07618, EC 1.8.1.4). Catalysed by dihydrolipoyl dehydrogenase: MASS_4126.

## Reaction sequence 2
1. Octanoyl-[acp] => [Lipoyl-carrier protein E2]-N6-octanoyl-L-lysine. Octanoyl-[acp] + Lipoyl-carrier protein E2 <=> [Lipoyl-carrier protein E2]-N6-octanoyl-L-lysine + Acyl-carrier protein (R12427, EC 2.3.1.181). Catalysed by lipoyl(octanoyl) transferase: MASS_1931.
2. [Lipoyl-carrier protein E2]-N6-octanoyl-L-lysine => Enzyme N6-(dihydrolipoyl)lysine. [Lipoyl-carrier protein E2]-N6-octanoyl-L-lysine + [Fe-S] cluster scaffold protein carrying a [4Fe-4S]2+ cluster + 2 S-Adenosyl-L-methionine + 2 Reduced [2Fe-2S] ferredoxin + 8 H+ <=> Enzyme N6-(dihydrolipoyl)lysine + [Fe-S] cluster scaffold protein + 2 Hydrogen sulfide + 4 Fe2+ + 2 L-Methionine + 2 5'-Deoxyadenosine + 2 Oxidized [2Fe-2S] ferredoxin (R12423, EC 2.8.1.8). Catalysed by lipoyl synthase: MASS_1930.
3. From the substrate of step 1: Octanoyl-[acp] => [Glycine cleavage system H]-N6-octanoyl-L-lysine. Octanoyl-[acp] + Glycine cleavage system H <=> [Glycine cleavage system H]-N6-octanoyl-L-lysine + Acyl-carrier protein (R12428, EC 2.3.1.181). Catalysed by lipoyl(octanoyl) transferase: MASS_1931.
4. [Glycine cleavage system H]-N6-octanoyl-L-lysine => Dihydrolipoylprotein. [Glycine cleavage system H]-N6-octanoyl-L-lysine + [Fe-S] cluster scaffold protein carrying a [4Fe-4S]2+ cluster + 2 S-Adenosyl-L-methionine + 2 Reduced [2Fe-2S] ferredoxin + 8 H+ <=> Dihydrolipoylprotein + [Fe-S] cluster scaffold protein + 2 Hydrogen sulfide + 4 Fe2+ + 2 L-Methionine + 2 5'-Deoxyadenosine + 2 Oxidized [2Fe-2S] ferredoxin (R12424, EC 2.8.1.8). Catalysed by lipoyl synthase: MASS_1930.

## Reaction sequence 3
1. Glycine + Lipoylprotein <=> [Protein]-S8-aminomethyldihydrolipoyllysine + CO2 (R03425, EC 1.4.4.2). Catalysed by glycine cleavage system P protein (glycine dehydrogenase): MASS_2327.
2. [Protein]-S8-aminomethyldihydrolipoyllysine + Tetrahydrofolate <=> Dihydrolipoylprotein + 5,10-Methylenetetrahydrofolate + Ammonia (R04125, EC 2.1.2.10). Catalysed by glycine cleavage system T protein (aminomethyltransferase): gcvT (MASS_1937).
3. Dihydrolipoylprotein <=> Lipoylprotein. Dihydrolipoylprotein + NAD+ <=> Lipoylprotein + NADH + H+ (R03815, EC 1.8.1.4). Catalysed by dihydrolipoyl dehydrogenase: MASS_4126.
4. From the substrate of step 2: Glycine + Tetrahydrofolate => Ammonia + 5,10-Methylenetetrahydrofolate. Glycine + Tetrahydrofolate + NAD+ <=> 5,10-Methylenetetrahydrofolate + Ammonia + CO2 + NADH + H+ (R01221, EC 1.4.1.27). Catalysed by glycine cleavage system P protein (glycine dehydrogenase): MASS_2327; dihydrolipoyl dehydrogenase: MASS_4126; glycine cleavage system T protein (aminomethyltransferase): gcvT; glycine cleavage system H protein: MASS_2322.

## Further reactions
- Links Enzyme N6-(dihydrolipoyl)lysine + 2-Methylpropanoyl-CoA and [Dihydrolipoyllysine-residue (2-methylpropanoyl)transferase] S-(2-methylpropanoyl)dihydrolipoyllysine. 2-Methylpropanoyl-CoA + Enzyme N6-(dihydrolipoyl)lysine <=> CoA + [Dihydrolipoyllysine-residue (2-methylpropanoyl)transferase] S-(2-methylpropanoyl)dihydrolipoyllysine (R02662, EC 2.3.1.168). Catalysed by 2-oxoisovalerate dehydrogenase E2 component (dihydrolipoyl transacylase): MASS_4917.
- Links Enzyme N6-(dihydrolipoyl)lysine + (S)-2-Methylbutanoyl-CoA and [Dihydrolipoyllysine-residue (2-methylpropanoyl)transferase] S-(2-methylbutanoyl)dihydrolipoyllysine. (S)-2-Methylbutanoyl-CoA + Enzyme N6-(dihydrolipoyl)lysine <=> CoA + [Dihydrolipoyllysine-residue (2-methylpropanoyl)transferase] S-(2-methylbutanoyl)dihydrolipoyllysine (R03174, EC 2.3.1.168). Catalysed by 2-oxoisovalerate dehydrogenase E2 component (dihydrolipoyl transacylase): MASS_4917.
- Links Enzyme N6-(dihydrolipoyl)lysine + 3-Methylbutanoyl-CoA and [Dihydrolipoyllysine-residue (2-methylpropanoyl)transferase] S-(3-methylbutanoyl)dihydrolipoyllysine. 3-Methylbutanoyl-CoA + Enzyme N6-(dihydrolipoyl)lysine <=> CoA + [Dihydrolipoyllysine-residue (2-methylpropanoyl)transferase] S-(3-methylbutanoyl)dihydrolipoyllysine (R04097, EC 2.3.1.168). Catalysed by 2-oxoisovalerate dehydrogenase E2 component (dihydrolipoyl transacylase): MASS_4917.
- 2-Oxoglutarate + Thiamin diphosphate => 3-Carboxy-1-hydroxypropyl-ThPP. 2-Oxoglutarate + Thiamin diphosphate <=> 3-Carboxy-1-hydroxypropyl-ThPP + CO2 (R00621, EC 1.2.4.2). Catalysed by multifunctional 2-oxoglutarate metabolism enzyme: kgd (MASS_1385).
- 3-Carboxy-1-hydroxypropyl-ThPP + Enzyme N6-(lipoyl)lysine <=> [Dihydrolipoyllysine-residue succinyltransferase] S-succinyldihydrolipoyllysine + Thiamin diphosphate (R03316, EC 1.2.4.2). Catalysed by multifunctional 2-oxoglutarate metabolism enzyme: kgd.
- Links Thiamin diphosphate + 3-Methyl-2-oxobutanoic acid and 2-Methyl-1-hydroxypropyl-ThPP. 3-Methyl-2-oxobutanoic acid + Thiamin diphosphate <=> 2-Methyl-1-hydroxypropyl-ThPP + CO2 (R07599, EC 1.2.4.4). Catalysed by 2-oxoisovalerate dehydrogenase E1 component subunit alpha: MASS_4919; 2-oxoisovalerate dehydrogenase E1 component subunit beta: MASS_4918.
- Links 2-Methyl-1-hydroxypropyl-ThPP + Enzyme N6-(lipoyl)lysine and Thiamin diphosphate + [Dihydrolipoyllysine-residue (2-methylpropanoyl)transferase] S-(2-methylpropanoyl)dihydrolipoyllysine. 2-Methyl-1-hydroxypropyl-ThPP + Enzyme N6-(lipoyl)lysine <=> [Dihydrolipoyllysine-residue (2-methylpropanoyl)transferase] S-(2-methylpropanoyl)dihydrolipoyllysine + Thiamin diphosphate (R07600, EC 1.2.4.4). Catalysed by 2-oxoisovalerate dehydrogenase E1 component subunit alpha: MASS_4919; 2-oxoisovalerate dehydrogenase E1 component subunit beta: MASS_4918.
- Links Thiamin diphosphate + 4-Methyl-2-oxopentanoate and 3-Methyl-1-hydroxybutyl-ThPP. 4-Methyl-2-oxopentanoate + Thiamin diphosphate <=> 3-Methyl-1-hydroxybutyl-ThPP + CO2 (R07601, EC 1.2.4.4). Catalysed by 2-oxoisovalerate dehydrogenase E1 component subunit alpha: MASS_4919; 2-oxoisovalerate dehydrogenase E1 component subunit beta: MASS_4918.
- Links 3-Methyl-1-hydroxybutyl-ThPP + Enzyme N6-(lipoyl)lysine and Thiamin diphosphate + [Dihydrolipoyllysine-residue (2-methylpropanoyl)transferase] S-(3-methylbutanoyl)dihydrolipoyllysine. 3-Methyl-1-hydroxybutyl-ThPP + Enzyme N6-(lipoyl)lysine <=> [Dihydrolipoyllysine-residue (2-methylpropanoyl)transferase] S-(3-methylbutanoyl)dihydrolipoyllysine + Thiamin diphosphate (R07602, EC 1.2.4.4). Catalysed by 2-oxoisovalerate dehydrogenase E1 component subunit alpha: MASS_4919; 2-oxoisovalerate dehydrogenase E1 component subunit beta: MASS_4918.
- Links Thiamin diphosphate + (S)-3-Methyl-2-oxopentanoic acid and 2-Methyl-1-hydroxybutyl-ThPP. (S)-3-Methyl-2-oxopentanoic acid + Thiamin diphosphate <=> 2-Methyl-1-hydroxybutyl-ThPP + CO2 (R07603, EC 1.2.4.4). Catalysed by 2-oxoisovalerate dehydrogenase E1 component subunit alpha: MASS_4919; 2-oxoisovalerate dehydrogenase E1 component subunit beta: MASS_4918.
- Links 2-Methyl-1-hydroxybutyl-ThPP + Enzyme N6-(lipoyl)lysine and Thiamin diphosphate + [Dihydrolipoyllysine-residue (2-methylpropanoyl)transferase] S-(2-methylbutanoyl)dihydrolipoyllysine. 2-Methyl-1-hydroxybutyl-ThPP + Enzyme N6-(lipoyl)lysine <=> [Dihydrolipoyllysine-residue (2-methylpropanoyl)transferase] S-(2-methylbutanoyl)dihydrolipoyllysine + Thiamin diphosphate (R07604, EC 1.2.4.4). Catalysed by 2-oxoisovalerate dehydrogenase E1 component subunit alpha: MASS_4919; 2-oxoisovalerate dehydrogenase E1 component subunit beta: MASS_4918.
- [Dihydrolipoyllysine-residue succinyltransferase] S-succinyldihydrolipoyllysine => Succinyl-CoA + Enzyme N6-(dihydrolipoyl)lysine. Succinyl-CoA + Enzyme N6-(dihydrolipoyl)lysine <=> CoA + [Dihydrolipoyllysine-residue succinyltransferase] S-succinyldihydrolipoyllysine (R02570, EC 2.3.1.61). Catalysed by multifunctional 2-oxoglutarate metabolism enzyme: kgd.

This pathway is Lipoic acid metabolism - Mycobacteroides abscessus subsp. bolletii 50594.
KEGG pathway mabb00785
Class: Metabolism > Metabolism of cofactors and vitamins

## Modules complete in this genome
- Glycine cleavage system (M00621)
- Pyruvate oxidation, pyruvate => acetyl-CoA (M00307)
- Lipoic acid biosynthesis, plants and bacteria, octanoyl-ACP => dihydrolipoyl-E2/H (M00881)
